A KEGG organism pathway
Organism: Leclercia sp. W6 (Prokaryotes > Bacteria > Enterobacteria > Leclercia)
The steps and any description are KEGG's general ones. This genome's genes are matched to them by orthology.

[Reaction sequence 1]
Step 1: Pyruvate => (S)-2-Acetolactate. (S)-2-Acetolactate + CO2 <=> 2 Pyruvate (R00226, EC 2.2.1.6). Catalysed by acetolactate synthase I/II/III large subunit: DVA43_14105, DVA43_17735, DVA43_18720, DVA43_22595; acetolactate synthase I/III small subunit: DVA43_14100, DVA43_17730; acetolactate synthase II small subunit: DVA43_18725.
Step 2: (S)-2-Acetolactate <=> 3-Hydroxy-3-methyl-2-oxobutanoic acid (R05071, EC 1.1.1.86). Catalysed by ketol-acid reductoisomerase: DVA43_18750.
Step 3: 3-Hydroxy-3-methyl-2-oxobutanoic acid => (R)-2,3-Dihydroxy-3-methylbutanoate. (R)-2,3-Dihydroxy-3-methylbutanoate + NADP+ <=> 3-Hydroxy-3-methyl-2-oxobutanoic acid + NADPH + H+ (R04440, EC 1.1.1.86). Catalysed by ketol-acid reductoisomerase: DVA43_18750.
* Alternative to steps 2-3: (S)-2-Acetolactate => (R)-2,3-Dihydroxy-3-methylbutanoate. (R)-2,3-Dihydroxy-3-methylbutanoate + NADP+ <=> (S)-2-Acetolactate + NADPH + H+ (R04439, EC 1.1.1.86). Catalysed by ketol-acid reductoisomerase: DVA43_18750.
Step 4: (R)-2,3-Dihydroxy-3-methylbutanoate => 3-Methyl-2-oxobutanoic acid. (R)-2,3-Dihydroxy-3-methylbutanoate <=> 3-Methyl-2-oxobutanoic acid + H2O (R04441, EC 4.2.1.9). Catalysed by dihydroxy-acid dehydratase: DVA43_18735.
Step 5: 3-Methyl-2-oxobutanoic acid <=> L-Valine. L-Valine + 2-Oxoglutarate <=> 3-Methyl-2-oxobutanoic acid + L-Glutamate (R01214, EC 2.6.1.42). Catalysed by branched-chain amino acid aminotransferase: ilvE (DVA43_18730).
Step 6: New starting compound: 2-Oxobutanoate => (S)-2-Aceto-2-hydroxybutanoate. Pyruvate + 2-Oxobutanoate <=> (S)-2-Aceto-2-hydroxybutanoate + CO2 (R08648, EC 2.2.1.6). Catalysed by acetolactate synthase I/II/III large subunit: DVA43_14105, DVA43_17735, DVA43_18720, DVA43_22595; acetolactate synthase I/III small subunit: DVA43_14100, DVA43_17730; acetolactate synthase II small subunit: DVA43_18725.
Step 7: (S)-2-Aceto-2-hydroxybutanoate <=> (R)-3-Hydroxy-3-methyl-2-oxopentanoate (R05069, EC 1.1.1.86). Catalysed by ketol-acid reductoisomerase: DVA43_18750.
Step 8: (R)-3-Hydroxy-3-methyl-2-oxopentanoate => (R)-2,3-Dihydroxy-3-methylpentanoate. (R)-2,3-Dihydroxy-3-methylpentanoate + NADP+ <=> (R)-3-Hydroxy-3-methyl-2-oxopentanoate + NADPH + H+ (R05068, EC 1.1.1.86). Catalysed by ketol-acid reductoisomerase: DVA43_18750.
Step 9: (R)-2,3-Dihydroxy-3-methylpentanoate => (S)-3-Methyl-2-oxopentanoic acid. (R)-2,3-Dihydroxy-3-methylpentanoate <=> (S)-3-Methyl-2-oxopentanoic acid + H2O (R05070, EC 4.2.1.9). Catalysed by dihydroxy-acid dehydratase: DVA43_18735.
Step 10: (S)-3-Methyl-2-oxopentanoic acid <=> L-Isoleucine. L-Isoleucine + 2-Oxoglutarate <=> (S)-3-Methyl-2-oxopentanoic acid + L-Glutamate (R02199, EC 2.6.1.42). Catalysed by branched-chain amino acid aminotransferase: ilvE.

[Reaction sequence 2]
Step 1: Oxaloacetate + Acetyl-CoA => Citrate. Citrate + CoA <=> Acetyl-CoA + H2O + Oxaloacetate (R00351, EC 2.3.3.1). Catalysed by citrate synthase: DVA43_11345.
Step 2: Citrate => Isocitrate. Citrate <=> cis-Aconitate + H2O (R01325, EC 4.2.1.3). Catalysed by aconitate hydratase 2 / 2-methylisocitrate dehydratase: acnB (DVA43_13895); aconitate hydratase A / 2-methylisocitrate dehydratase: acnA (DVA43_04800). Then: Isocitrate <=> cis-Aconitate + H2O (R01900, EC 4.2.1.3). Catalysed by aconitate hydratase 2 / 2-methylisocitrate dehydratase: acnB; aconitate hydratase A / 2-methylisocitrate dehydratase: acnA. Alternatively: Citrate <=> Isocitrate (R01324, EC 4.2.1.3). Catalysed by aconitate hydratase 2 / 2-methylisocitrate dehydratase: acnB; aconitate hydratase A / 2-methylisocitrate dehydratase: acnA.
Step 3: Isocitrate => 2-Oxoglutarate. Isocitrate + NADP+ <=> Oxalosuccinate + NADPH + H+ (R01899, EC 1.1.1.42). Catalysed by isocitrate dehydrogenase: DVA43_08585, DVA43_08860. Then: Oxalosuccinate <=> 2-Oxoglutarate + CO2 (R00268, EC 1.1.1.42). Catalysed by isocitrate dehydrogenase: DVA43_08585, DVA43_08860. Alternatively: Isocitrate + NADP+ <=> 2-Oxoglutarate + CO2 + NADPH + H+ (R00267, EC 1.1.1.42). Catalysed by isocitrate dehydrogenase: DVA43_08585, DVA43_08860.

[Reaction sequence 3]
Step 1: L-Glutamate => N-Acetyl-L-glutamate. Acetyl-CoA + L-Glutamate <=> CoA + N-Acetyl-L-glutamate (R00259, EC 2.3.1.1). Catalysed by amino-acid N-acetyltransferase: DVA43_23055.
Step 2: N-Acetyl-L-glutamate => N-Acetyl-L-glutamate 5-phosphate. ATP + N-Acetyl-L-glutamate <=> ADP + N-Acetyl-L-glutamate 5-phosphate (R02649, EC 2.7.2.8). Catalysed by acetylglutamate kinase: argB (DVA43_18615).
Step 3: N-Acetyl-L-glutamate 5-phosphate => N-Acetyl-L-glutamate 5-semialdehyde. N-Acetyl-L-glutamate 5-semialdehyde + Orthophosphate + NADP+ <=> N-Acetyl-L-glutamate 5-phosphate + NADPH + H+ (R03443, EC 1.2.1.38). Catalysed by N-acetyl-gamma-glutamyl-phosphate reductase: DVA43_18610.
Step 4: N-Acetyl-L-glutamate 5-semialdehyde => N-Acetylornithine. N-Acetylornithine + 2-Oxoglutarate <=> N-Acetyl-L-glutamate 5-semialdehyde + L-Glutamate (R02283, EC 2.6.1.11). Catalysed by acetylornithine/N-succinyldiaminopimelate aminotransferase: DVA43_19900.
Step 5: N-Acetylornithine => L-Ornithine. N-Acetylornithine + H2O <=> Acetate + L-Ornithine (R00669, EC 3.5.1.16). Catalysed by acetylornithine deacetylase: DVA43_18605.

[Reaction sequence 4]
Step 1: 3-Methyl-2-oxobutanoic acid + Acetyl-CoA => alpha-Isopropylmalate. alpha-Isopropylmalate + CoA <=> Acetyl-CoA + 3-Methyl-2-oxobutanoic acid + H2O (R01213, EC 2.3.3.13). Catalysed by 2-isopropylmalate synthase: leuA (DVA43_09595), DVA43_14120.
Step 2: alpha-Isopropylmalate => (2R,3S)-3-Isopropylmalate. alpha-Isopropylmalate <=> 2-Isopropylmaleate + H2O (R03968, EC 4.2.1.33). Catalysed by 3-isopropylmalate/(R)-2-methylmalate dehydratase large subunit: leuC (DVA43_14130); 3-isopropylmalate/(R)-2-methylmalate dehydratase small subunit: leuD (DVA43_14135). Then: (2R,3S)-3-Isopropylmalate <=> 2-Isopropylmaleate + H2O (R04001, EC 4.2.1.33). Catalysed by 3-isopropylmalate/(R)-2-methylmalate dehydratase large subunit: leuC; 3-isopropylmalate/(R)-2-methylmalate dehydratase small subunit: leuD.
Step 3: (2R,3S)-3-Isopropylmalate => 4-Methyl-2-oxopentanoate. (2R,3S)-3-Isopropylmalate + NAD+ <=> (2S)-2-Isopropyl-3-oxosuccinate + NADH + H+ (R04426, EC 1.1.1.85). Catalysed by 3-isopropylmalate dehydrogenase: leuB (DVA43_14125). Then: 4-Methyl-2-oxopentanoate + CO2 <=> (2S)-2-Isopropyl-3-oxosuccinate (R01652). Non-enzymatic.

[Reaction sequence 5]
Step 1: Pyruvate + Thiamin diphosphate => 2-(alpha-Hydroxyethyl)thiamine diphosphate. Pyruvate + Thiamin diphosphate <=> 2-(alpha-Hydroxyethyl)thiamine diphosphate + CO2 (R00014, EC 1.2.4.1, 2.2.1.6). Catalysed by pyruvate dehydrogenase E1 component: aceE (DVA43_13925); acetolactate synthase I/II/III large subunit: DVA43_14105, DVA43_17735, DVA43_18720, DVA43_22595; acetolactate synthase I/III small subunit: DVA43_14100, DVA43_17730; acetolactate synthase II small subunit: DVA43_18725.
Step 2: 2-(alpha-Hydroxyethyl)thiamine diphosphate + Enzyme N6-(lipoyl)lysine <=> [Dihydrolipoyllysine-residue acetyltransferase] S-acetyldihydrolipoyllysine + Thiamin diphosphate (R03270, EC 1.2.4.1). Catalysed by pyruvate dehydrogenase E1 component: aceE.
Step 3: [Dihydrolipoyllysine-residue acetyltransferase] S-acetyldihydrolipoyllysine => Acetyl-CoA + Enzyme N6-(dihydrolipoyl)lysine. Acetyl-CoA + Enzyme N6-(dihydrolipoyl)lysine <=> CoA + [Dihydrolipoyllysine-residue acetyltransferase] S-acetyldihydrolipoyllysine (R02569, EC 2.3.1.12). Catalysed by pyruvate dehydrogenase E2 component (dihydrolipoyllysine-residue acetyltransferase): DVA43_13920.
* Alternative to steps 1-3: Pyruvate => Acetyl-CoA. Pyruvate + CoA + NAD+ <=> Acetyl-CoA + CO2 + NADH + H+ (R00209, EC 1.2.1.104). Catalysed by pyruvate dehydrogenase E1 component: aceE; dihydrolipoyl dehydrogenase: lpdA (DVA43_13915); pyruvate dehydrogenase E2 component (dihydrolipoyllysine-residue acetyltransferase): DVA43_13920. Alternatively: 2 Reduced ferredoxin + Acetyl-CoA + CO2 + 2 H+ <=> 2 Oxidized ferredoxin + Pyruvate + CoA (R01196, EC 1.2.7.1). Catalysed by pyruvate-ferredoxin/flavodoxin oxidoreductase: nifJ (DVA43_05170). Alternatively: Pyruvate + CoA + Oxidized flavodoxin <=> Acetyl-CoA + CO2 + Reduced flavodoxin (R10866, EC 1.2.8.1). Catalysed by pyruvate-ferredoxin/flavodoxin oxidoreductase: nifJ.
Step 4: Enzyme N6-(dihydrolipoyl)lysine => Enzyme N6-(lipoyl)lysine. Enzyme N6-(dihydrolipoyl)lysine + NAD+ <=> Enzyme N6-(lipoyl)lysine + NADH + H+ (R07618, EC 1.8.1.4). Catalysed by dihydrolipoyl dehydrogenase: lpdA.

[Reaction sequence 6 (genes listed for only part of it)]
Step 1: L-Aspartate => 4-Phospho-L-aspartate. ATP + L-Aspartate <=> ADP + 4-Phospho-L-aspartate (R00480, EC 2.7.2.4). Catalysed by aspartate kinase: lysC (DVA43_16390).
Step 2: 4-Phospho-L-aspartate => L-Aspartate 4-semialdehyde. L-Aspartate 4-semialdehyde + Orthophosphate + NADP+ <=> 4-Phospho-L-aspartate + NADPH + H+ (R02291, EC 1.2.1.11). Catalysed by aspartate-semialdehyde dehydrogenase: asd (DVA43_19610).
Step 3: L-Aspartate 4-semialdehyde => L-2,4-Diaminobutanoate. L-Glutamate + L-Aspartate 4-semialdehyde <=> 2-Oxoglutarate + L-2,4-Diaminobutanoate (R06977, EC 2.6.1.76). Catalysed by diaminobutyrate-2-oxoglutarate transaminase: DVA43_02395.
Step 4: L-2,4-Diaminobutanoate => N(gamma)-Acetyldiaminobutyrate. Reaction R06978. No gene is listed for this step.
Step 5: N(gamma)-Acetyldiaminobutyrate => Ectoine. Reaction R06979. No gene is listed for this step.

[Reaction sequence 7 (genes listed for only part of it)]
Step 1: Pyruvate => (R)-2-Methylmalate. Reaction R07399. No gene is listed for this step.
Step 2: (R)-2-Methylmalate => 2-Methylmaleate. (R)-2-Methylmalate <=> 2-Methylmaleate + H2O (R03896, EC 4.2.1.35). Catalysed by 3-isopropylmalate/(R)-2-methylmalate dehydratase large subunit: leuC; 3-isopropylmalate/(R)-2-methylmalate dehydratase small subunit: leuD.
Step 3: 2-Methylmaleate => D-erythro-3-Methylmalate. 2-Methylmaleate + H2O <=> D-erythro-3-Methylmalate (R03898, EC 4.2.1.35). Catalysed by 3-isopropylmalate/(R)-2-methylmalate dehydratase large subunit: leuC; 3-isopropylmalate/(R)-2-methylmalate dehydratase small subunit: leuD.
Step 4: D-erythro-3-Methylmalate => 2-Oxobutanoate. 2-Oxobutanoate + CO2 + NADH + H+ <=> D-erythro-3-Methylmalate + NAD+ (R00994, EC 1.1.1.85). Catalysed by 3-isopropylmalate dehydrogenase: leuB.

[Further reactions]
* 2-Oxoglutarate <=> L-Glutamate. L-Alanine + 2-Oxoglutarate <=> Pyruvate + L-Glutamate (R00258, EC 2.6.1.2). Catalysed by alanine-synthesizing transaminase: DVA43_01685.
* Links 2-Oxoglutarate + L-Phenylalanine and L-Glutamate + Phenylpyruvate. L-Phenylalanine + 2-Oxoglutarate <=> Phenylpyruvate + L-Glutamate (R00694, EC 2.6.1.1). Catalysed by aspartate aminotransferase: DVA43_10000.
* Links 2-Oxoglutarate + L-Tyrosine and L-Glutamate + 3-(4-Hydroxyphenyl)pyruvate. L-Tyrosine + 2-Oxoglutarate <=> 3-(4-Hydroxyphenyl)pyruvate + L-Glutamate (R00734, EC 2.6.1.1). Catalysed by aspartate aminotransferase: DVA43_10000.
* 2-Oxoglutarate => Succinyl-CoA. 2-Oxoglutarate + CoA + NAD+ <=> Succinyl-CoA + CO2 + NADH + H+ (R08549, EC 1.2.1.105). Catalysed by 2-oxoglutarate dehydrogenase E1 component: sucA (DVA43_11315); dihydrolipoyl dehydrogenase: lpdA; 2-oxoglutarate dehydrogenase E2 component (dihydrolipoamide succinyltransferase): DVA43_11310.
* 2-Oxoadipate => Glutaryl-CoA. 2-Oxoadipate + CoA + NAD+ <=> Glutaryl-CoA + CO2 + NADH + H+ (R01933, EC 1.2.1.-). Catalysed by dihydrolipoyl dehydrogenase: lpdA; 2-oxoglutarate dehydrogenase E2 component (dihydrolipoamide succinyltransferase): DVA43_11310.
* 2-Oxoadipate <=> L-2-Aminoadipate. L-2-Aminoadipate + 2-Oxoglutarate <=> 2-Oxoadipate + L-Glutamate (R01939, EC 2.6.1.39). Catalysed by 2-aminoadipate transaminase: DVA43_06420.
* 3-Methyl-2-oxobutanoic acid => 2-Methylpropanoyl-CoA. 3-Methyl-2-oxobutanoic acid + CoA + NAD+ <=> 2-Methylpropanoyl-CoA + CO2 + NADH + H+ (R01210, EC 1.2.1.25). Catalysed by dihydrolipoyl dehydrogenase: lpdA.
* 2-Oxobutanoate <=> (S)-2-Aminobutanoate. (S)-2-Aminobutanoate + 2-Oxoglutarate <=> 2-Oxobutanoate + L-Glutamate (R10991, EC 2.6.1.42). Catalysed by branched-chain amino acid aminotransferase: ilvE.
* (S)-3-Methyl-2-oxopentanoic acid => (S)-2-Methylbutanoyl-CoA. (S)-3-Methyl-2-oxopentanoic acid + CoA + NAD+ <=> (S)-2-Methylbutanoyl-CoA + CO2 + NADH + H+ (R03171, EC 1.2.1.25). Catalysed by dihydrolipoyl dehydrogenase: lpdA.
* Oxaloacetate <=> L-Aspartate. L-Aspartate + 2-Oxoglutarate <=> Oxaloacetate + L-Glutamate (R00355, EC 2.6.1.1). Catalysed by aspartate aminotransferase: DVA43_10000.
* alpha-Isopropylmalate => (2R,3S)-3-Isopropylmalate. (2R,3S)-3-Isopropylmalate <=> alpha-Isopropylmalate (R10170, EC 4.2.1.33). Catalysed by 3-isopropylmalate/(R)-2-methylmalate dehydratase large subunit: leuC; 3-isopropylmalate/(R)-2-methylmalate dehydratase small subunit: leuD.
* (2R,3S)-3-Isopropylmalate => 4-Methyl-2-oxopentanoate. (2R,3S)-3-Isopropylmalate + NAD+ <=> 4-Methyl-2-oxopentanoate + CO2 + NADH + H+ (R10052, EC 1.1.1.85). Catalysed by 3-isopropylmalate dehydrogenase: leuB.
* 4-Methyl-2-oxopentanoate <=> L-Leucine. L-Leucine + 2-Oxoglutarate <=> 4-Methyl-2-oxopentanoate + L-Glutamate (R01090, EC 2.6.1.42). Catalysed by branched-chain amino acid aminotransferase: ilvE.
* 4-Methyl-2-oxopentanoate => 3-Methylbutanoyl-CoA. 4-Methyl-2-oxopentanoate + CoA + NAD+ <=> 3-Methylbutanoyl-CoA + CO2 + NADH + H+ (R01651, EC 1.2.1.25). Catalysed by dihydrolipoyl dehydrogenase: lpdA.
* L-Alanine <=> Pyruvate. L-Alanine + Glyoxylate <=> Pyruvate + Glycine (R00369, EC 2.6.1.-). Catalysed by 2-aminoadipate transaminase: DVA43_06420.
* 2-(2'-Methylthio)ethylmalic acid <=> 3-(2'-Methylthio)ethylmalic acid (R08620, EC 4.2.1.170). Catalysed by 3-isopropylmalate/(R)-2-methylmalate dehydratase large subunit: leuC.
* Links 2-Oxo-5-methylthiopentanoic acid and Homomethionine. 2-Oxo-5-methylthiopentanoic acid + L-Amino acid <=> Homomethionine + 2-Oxo acid (R08622, EC 2.6.1.-). Catalysed by branched-chain amino acid aminotransferase: ilvE.
* 2-(3'-Methylthio)propylmalic acid <=> 3-(3'-Methylthio)propylmalic acid (R08624, EC 4.2.1.170). Catalysed by 3-isopropylmalate/(R)-2-methylmalate dehydratase large subunit: leuC.
* Links 2-Oxo-6-methylthiohexanoic acid and Dihomomethionine. 2-Oxo-6-methylthiohexanoic acid + L-Amino acid <=> Dihomomethionine + 2-Oxo acid (R08626, EC 2.6.1.-). Catalysed by branched-chain amino acid aminotransferase: ilvE.
* 2-(4'-Methylthio)butylmalic acid <=> 3-(4'-Methylthio)butylmalic acid (R08628, EC 4.2.1.170). Catalysed by 3-isopropylmalate/(R)-2-methylmalate dehydratase large subunit: leuC.
* 2-(5'-Methylthio)pentylmalic acid <=> 3-(5'-Methylthio)pentylmalic acid (R08634, EC 4.2.1.170). Catalysed by 3-isopropylmalate/(R)-2-methylmalate dehydratase large subunit: leuC.
* 2-(6'-Methylthio)hexylmalic acid <=> 3-(6'-Methylthio)hexylmalic acid (R08641, EC 4.2.1.170). Catalysed by 3-isopropylmalate/(R)-2-methylmalate dehydratase large subunit: leuC.
* 2-(7'-Methylthio)heptylmalic acid <=> 3-(7'-Methylthio)heptylmalic acid (R08645, EC 4.2.1.170). Catalysed by 3-isopropylmalate/(R)-2-methylmalate dehydratase large subunit: leuC.

Name of this pathway: 2-Oxocarboxylic acid metabolism - Leclercia sp. W6
KEGG pathway ley01210
Class: Pathway map

[Modules complete in this genome]
* Valine/isoleucine biosynthesis, pyruvate => valine / 2-oxobutanoate => isoleucine (M00019)
* Ornithine biosynthesis, glutamate => ornithine (M00028)
* Citrate cycle, first carbon oxidation, oxaloacetate => 2-oxoglutarate (M00010)
* Citrate cycle, second carbon oxidation, 2-oxoglutarate => oxaloacetate (M00011)
* Leucine biosynthesis, 2-oxoisovalerate => 2-oxoisocaproate (M00432)
* Pyruvate oxidation, pyruvate => acetyl-CoA (M00307)
